Cardiolipin Biosynthesis CL(16:0/18:1(9Z)/18:2(9Z,12Z)/20:4(5Z,8Z,11Z,14Z)) (SMP0083659, PW084677)

Organism: Caenorhabditis elegans
Category: Metabolic

Summary:
Cardiolipin (CL) is an important component of the inner mitochondrial membrane where it constitutes about 20% of the total lipid composition. It is essential for the optimal function of numerous enzymes that are involved in mitochondrial energy metabolism (Wikipedia). Cardiolipin biosynthesis occurs mainly in the mitochondria, but there also exists an alternative synthesis route for CDP-diacylglycerol that takes place in the endoplasmic reticulum. This second route may supplement this pathway. All membrane-localized enzymes are coloured dark green in the image. First, dihydroxyacetone phosphate (or glycerone phosphate) from glycolysis is used by the cytosolic enzyme glycerol-3-phosphate dehydrogenase [NAD(+)] to synthesize sn-glycerol 3-phosphate. Second, the mitochondrial outer membrane enzyme glycerol-3-phosphate acyltransferase esterifies an acyl-group to the sn-1 position of sn-glycerol 3-phosphate to form 1-acyl-sn-glycerol 3-phosphate (lysophosphatidic acid or LPA). Third, the enzyme 1-acyl-sn-glycerol-3-phosphate acyltransferase converts LPA into phosphatidic acid (PA or 1,2-diacyl-sn-glycerol 3-phosphate) by esterifying an acyl-group to the sn-2 position of the glycerol backbone. PA is then transferred to the inner mitochondrial membrane to continue cardiolipin synthesis. Fourth, magnesium-dependent phosphatidate cytidylyltransferase catalyzes the conversion of PA into CDP-diacylglycerol. Fifth, CDP-diacylglycerol--glycerol-3-phosphate 3-phosphatidyltransferase synthesizes phosphatidylglycerophosphate (PGP). Sixth, phosphatidylglycerophosphatase and protein-tyrosine phosphatase dephosphorylates PGP to form phosphatidylglycerol (PG). Last, cardiolipin synthase catalyzes the synthesis of cardiolipin by transferring a phosphatidyl group from a second CDP-diacylglycerol to PG.

Proteins:
Probable glycerol-3-phosphate dehydrogenase 2 (gpdh-2, P34517); Probable cardiolipin synthase (CMP-forming) (crls-1, O01916); Uncharacterized protein (F13D11.3, Q19388); CDP-diacylglycerol--glycerol-3-phosphate 3-phosphatidyltransferase (pgs-1, Q9BL79); Phosphatidate cytidylyltransferase (cdgs-1, P53439); Putative 1-acyl-sn-glycerol-3-phosphate acyltransferase acl-1 (acl-1, Q93841); Probable glycerol-3-phosphate acyltransferase, mitochondrial (acl-6, Q22949)

Metabolites:
CDP-DG(16:0/18:1(9Z)); CDP-DG(18:2(9Z,12Z)/20:4(5Z,8Z,11Z,14Z)); CL(16:0/18:1(9Z)/18:2(9Z,12Z)/20:4(5Z,8Z,11Z,14Z)); Coenzyme A; Cytidine monophosphate; Cytidine triphosphate; Dihydroxyacetone phosphate; Glycerol 3-phosphate; Hydrogen Ion; LPA(16:0/0:0); NAD; NADH; Oleoyl-CoA; PA(16:0/18:1(9Z)); PG(16:0/18:1(9Z)); PGP(16:0/18:1(9Z)); Palmityl-CoA; Phosphate; Pyrophosphate; Water

Reactions:
1. NADH + Dihydroxyacetone phosphate + Hydrogen Ion => NAD + Glycerol 3-phosphate; catalyst: Glycerol-3-phosphate dehydrogenase [NAD(+)], cytoplasmic (gpdh-2)
2. Palmityl-CoA + Glycerol 3-phosphate => Coenzyme A + LPA(16:0/0:0); catalyst: Probable glycerol-3-phosphate acyltransferase, mitochondrial (acl-6)
3. Oleoyl-CoA + LPA(16:0/0:0) => Coenzyme A + PA(16:0/18:1(9Z)); catalyst: Putative 1-acyl-sn-glycerol-3-phosphate acyltransferase acl-1 (acl-1)
4. Transport: PA(16:0/18:1(9Z)) [Mitochondrial Outer Membrane] => PA(16:0/18:1(9Z)) [Mitochondrial Inner Membrane]
5. PA(16:0/18:1(9Z)) + Cytidine triphosphate => CDP-DG(16:0/18:1(9Z)) + Pyrophosphate; catalyst: Phosphatidate cytidylyltransferase (cdgs-1); EC 2.7.7.41
6. CDP-DG(16:0/18:1(9Z)) + Glycerol 3-phosphate => Cytidine monophosphate + PGP(16:0/18:1(9Z)); catalyst: CDP-diacylglycerol--glycerol-3-phosphate 3-phosphatidyltransferase (pgs-1); EC 2.7.8.5
7. Water + PGP(16:0/18:1(9Z)) => PG(16:0/18:1(9Z)) + Phosphate; catalyst: Uncharacterized protein (F13D11.3)
8. CDP-DG(18:2(9Z,12Z)/20:4(5Z,8Z,11Z,14Z)) + PG(16:0/18:1(9Z)) => Cytidine monophosphate + CL(16:0/18:1(9Z)/18:2(9Z,12Z)/20:4(5Z,8Z,11Z,14Z)); catalyst: Probable cardiolipin synthase (CMP-forming) (crls-1)

Linked pathways:
Glycolysis via Dihydroxyacetone phosphate